Limosilactobacillus_mucosae_MAG_02_testmultiplegenomes (TheMEMOLab/SalmonMicrobialGenomeAtlas_SMGA): Lysine biosynthesis
Organism: Limosilactobacillus mucosae
12 reactions and 8 genes.
The model file names no subsystems; reactions are grouped by the subsystem or pathway that their identifiers have in BiGG, VMH, KEGG or MetaCyc, so a group may be only a fragment of its pathway.

- l2a6o → H2O + H+ + 2,3,4,5-Tetrahydrodipicolinate in the cytosol. R04336 (EC 3.5.99.-), encoded by unknown gene.
- NADP+ + 2,3,4,5-Tetrahydrodipicolinate ⇌ H+ + NADPH + 2,3-Dihydrodipicolinate in the cytosol. 2 3 4 5 Tetrahydrodipicolinate NADP plus oxidoreductase (EC 1.3.1.26), encoded by Limosilactobacillus_mucosae_MAG_02__testmultiplegenomes.RAST.CDS.1683.
- H2O + NAD+ + 2,3,4,5-Tetrahydrodipicolinate ⇌ H+ + NADH + 2,3-Dihydrodipicolinate in the cytosol. 2 3 4 5 tetrahydrodipicolinate NAD plus 4 oxidoreductase (EC 1.17.1.8), encoded by Limosilactobacillus_mucosae_MAG_02__testmultiplegenomes.RAST.CDS.1683.
- H2O + NADP+ + 2,3,4,5-Tetrahydrodipicolinate ⇌ H+ + NADPH + 2,3-Dihydrodipicolinate in the cytosol. 2 3 4 5 tetrahydrodipicolinate NADP plus 4 oxidoreductase, encoded by Limosilactobacillus_mucosae_MAG_02__testmultiplegenomes.RAST.CDS.1683.
- Pyruvate + L-Aspartate 4-semialdehyde ⇌ H2O + H+ + 2,3-Dihydrodipicolinate in the cytosol. L aspartate 4 semialdehyde hydro lyase adding pyruvate and cyclizing 2S 4S 4 hydroxy 2 3 4 5 tetrahydrodipicolinate forming (EC 4.3.3.7), encoded by Limosilactobacillus_mucosae_MAG_02__testmultiplegenomes.RAST.CDS.1684.
- H2O + Acetyl-CoA + 2,3,4,5-Tetrahydrodipicolinate → CoA + N Acetyl L 2 amino 6 oxopimelate in the cytosol. Acetyl CoA L 2 3 4 5 tetrahydrodipicolinate N2 acetyltransferase (EC 2.3.1.89), encoded by Limosilactobacillus_mucosae_MAG_02__testmultiplegenomes.RAST.CDS.1686.
- L-Glutamate + N Acetyl L 2 amino 6 oxopimelate → 2-Oxoglutarate + N6-Acetyl-LL-2,6-diaminoheptanedioate in the cytosol. R04467 (EC 2.6.1.-), encoded by unknown gene.
- H2O + N6-Acetyl-LL-2,6-diaminoheptanedioate ⇌ Acetate + LL-2,6-Diaminoheptanedioate in the cytosol. N6 Acetyl LL 2 6 diaminoheptanedioate amidohydrolase (EC 3.5.1.47), encoded by Limosilactobacillus_mucosae_MAG_02__testmultiplegenomes.RAST.CDS.1685.
- LL-2,6-Diaminoheptanedioate ⇌ 26dap_M in the cytosol. LL 2 6 Diaminoheptanedioate 2 epimerase (EC 5.1.1.7), encoded by Limosilactobacillus_mucosae_MAG_02__testmultiplegenomes.RAST.CDS.36 or Limosilactobacillus_mucosae_MAG_02__testmultiplegenomes.RAST.CDS.1689.
- H+ + 26dap_M → CO2 + L-Lysine in the cytosol. meso 2 6 diaminoheptanedioate carboxy lyase L lysine forming (EC 4.1.1.20), encoded by Limosilactobacillus_mucosae_MAG_02__testmultiplegenomes.RAST.CDS.1687.
- ATP + 26dap_M + UDP-N-acetylmuramoyl-L-alanyl-D-glutamate → H+ + ADP + Phosphate + UDP-N-acetylmuramoyl-L-alanyl-D-gamma-glutamyl-meso-2,6-diaminopimelate in the cytosol. UDP N acetylmuramoyl L alanyl D glutamate L meso 2 6 diaminoheptanedioate gamma ligase ADP forming (EC 6.3.2.13), encoded by unknown gene.
- ATP + D-Alanyl-D-alanine + UDP-N-acetylmuramoyl-L-alanyl-D-gamma-glutamyl-meso-2,6-diaminopimelate → H+ + ADP + Phosphate + UDP-N-acetylmuramoyl-L-alanyl-D-glutamyl-meso-2,6-diaminopimeloyl-D-alanyl-D-alanine in the cytosol. UDP N acetylmuramoyl L alanyl D glutamyl meso 2 6 diaminoheptanedioate D alanyl D alanine ligaseADP forming (EC 6.3.2.10, 6.3.2.15), encoded by Limosilactobacillus_mucosae_MAG_02__testmultiplegenomes.RAST.CDS.1187.